iML1515_TRBA (SchubertP/DeleteriousGenes): Reactions with no subsystem (part 83 of 92)
Organism: Escherichia coli str. K-12 substr. MG1655
7191 reactions and 153 genes.

reaction | equation | compartment | EC | gene rule | PMID
production reaction for b3809 (µmol) | 0.001 N-Formylmethionyl-tRNA + 0.549 GTP + 0.825 H2O + 0.024 L-Alanyl-tRNA(Ala) + 0.006 L-Cysteinyl-tRNA(Cys) + 0.016 L-Aspartyl-tRNA(Asp) + 0.018 L-Glutamyl-tRNA(Glu) + 0.014 L-Phenylalanyl-tRNA(Phe) + 0.026 Glycyl-tRNA(Gly) + 0.009 L-Histidyl-tRNA(His) + 0.011 L-Isoleucyl-tRNA(Ile) + 0.007 L-Lysine-tRNA (Lys) + 0.021 L-Leucyl-tRNA(Leu) + 0.009 L-Methionyl-tRNA (Met) + 0.011 L-Asparaginyl-tRNA(Asn) + 0.014 L-Prolyl-tRNA(Pro) + 0.01 L-Glutaminyl-tRNA(Gln) + 0.021 L-Arginyl-tRNA(Arg) + 0.008 L-Seryl-tRNA(Ser) + 0.011 L-Threonyl-tRNA(Thr) + 0.031 L-Valyl-tRNA(Val) + 0.001 L-Tryptophanyl-tRNA(Trp) + 0.006 L-Tyrosyl-tRNA(Tyr) + 0.274 ATP → 0.01 TRNA(Met) + 0.001 L-Methionine + 0.001 Formate + 0.549 GDP + 0.823 Phosphate + 1.098 H+ + 0.024 TRNA(Ala) + 0.006 TRNA(Cys) + 0.016 TRNA(Asp) + 0.018 TRNA (Glu) + 0.014 TRNA(Phe) + 0.026 TRNA(Gly) + 0.009 TRNA(His) + 0.011 TRNA(Ile) + 0.007 TRNA(Lys) + 0.021 TRNA(Leu) + 0.011 TRNA Asn C10H17O10PR2 + 0.014 TRNA(Pro) + 0.01 TRNA(Gln) + 0.021 TRNA(Arg) + 0.008 TRNA(Ser) + 0.011 TRNA(Thr) + 0.031 TRNA(Val) + 0.001 TRNA(Trp) + 0.006 TRNA(Tyr) + 0.274 capacity pm_translation + 0.274 ADP + 0.0274 capacity pm_folding + macromolecule b3809 (P0A6K1) | cytosol | - | - | -
production reaction for b3812 (µmol) | 0.001 N-Formylmethionyl-tRNA + 0.477 GTP + 0.717 H2O + 0.023 L-Alanyl-tRNA(Ala) + 0.001 L-Cysteinyl-tRNA(Cys) + 0.016 L-Aspartyl-tRNA(Asp) + 0.015 L-Glutamyl-tRNA(Glu) + 0.011 L-Phenylalanyl-tRNA(Phe) + 0.014 Glycyl-tRNA(Gly) + 0.007 L-Histidyl-tRNA(His) + 0.013 L-Isoleucyl-tRNA(Ile) + 0.006 L-Lysine-tRNA (Lys) + 0.028 L-Leucyl-tRNA(Leu) + 0.006 L-Methionyl-tRNA (Met) + 0.008 L-Asparaginyl-tRNA(Asn) + 0.012 L-Prolyl-tRNA(Pro) + 0.011 L-Glutaminyl-tRNA(Gln) + 0.021 L-Arginyl-tRNA(Arg) + 0.013 L-Seryl-tRNA(Ser) + 0.012 L-Threonyl-tRNA(Thr) + 0.01 L-Valyl-tRNA(Val) + 0.005 L-Tryptophanyl-tRNA(Trp) + 0.006 L-Tyrosyl-tRNA(Tyr) + 0.001 Magnesium + 0.238 ATP → 0.007 TRNA(Met) + 0.001 L-Methionine + 0.001 Formate + 0.477 GDP + 0.715 Phosphate + 0.954 H+ + 0.023 TRNA(Ala) + 0.001 TRNA(Cys) + 0.016 TRNA(Asp) + 0.015 TRNA (Glu) + 0.011 TRNA(Phe) + 0.014 TRNA(Gly) + 0.007 TRNA(His) + 0.013 TRNA(Ile) + 0.006 TRNA(Lys) + 0.028 TRNA(Leu) + 0.008 TRNA Asn C10H17O10PR2 + 0.012 TRNA(Pro) + 0.011 TRNA(Gln) + 0.021 TRNA(Arg) + 0.013 TRNA(Ser) + 0.012 TRNA(Thr) + 0.01 TRNA(Val) + 0.005 TRNA(Trp) + 0.006 TRNA(Tyr) + 0.238 capacity pm_translation + 0.238 ADP + 0.0238 capacity pm_folding + macromolecule b3812 (P0ADP0) | cytosol | - | - | -
production reaction for b3816 (µmol) | 0.001 N-Formylmethionyl-tRNA [cytosol] + 0.633 GTP [cytosol] + 0.951 H2O [cytosol] + 0.023 L-Alanyl-tRNA(Ala) [cytosol] + 0.001 L-Cysteinyl-tRNA(Cys) [cytosol] + 0.02 L-Aspartyl-tRNA(Asp) [cytosol] + 0.033 L-Glutamyl-tRNA(Glu) [cytosol] + 0.022 L-Phenylalanyl-tRNA(Phe) [cytosol] + 0.015 Glycyl-tRNA(Gly) [cytosol] + 0.005 L-Histidyl-tRNA(His) [cytosol] + 0.019 L-Isoleucyl-tRNA(Ile) [cytosol] + 0.008 L-Lysine-tRNA (Lys) [cytosol] + 0.043 L-Leucyl-tRNA(Leu) [cytosol] + 0.01 L-Methionyl-tRNA (Met) [cytosol] + 0.013 L-Asparaginyl-tRNA(Asn) [cytosol] + 0.011 L-Prolyl-tRNA(Pro) [cytosol] + 0.014 L-Glutaminyl-tRNA(Gln) [cytosol] + 0.023 L-Arginyl-tRNA(Arg) [cytosol] + 0.019 L-Seryl-tRNA(Ser) [cytosol] + 0.009 L-Threonyl-tRNA(Thr) [cytosol] + 0.016 L-Valyl-tRNA(Val) [cytosol] + 0.004 L-Tryptophanyl-tRNA(Trp) [cytosol] + 0.008 L-Tyrosyl-tRNA(Tyr) [cytosol] + 0.316 ATP [cytosol] → 0.011 TRNA(Met) [cytosol] + 0.001 L-Methionine [cytosol] + 0.001 Formate [cytosol] + 0.633 GDP [cytosol] + 0.949 Phosphate [cytosol] + 1.266 H+ [cytosol] + 0.023 TRNA(Ala) [cytosol] + 0.001 TRNA(Cys) [cytosol] + 0.02 TRNA(Asp) [cytosol] + 0.033 TRNA (Glu) [cytosol] + 0.022 TRNA(Phe) [cytosol] + 0.015 TRNA(Gly) [cytosol] + 0.005 TRNA(His) [cytosol] + 0.019 TRNA(Ile) [cytosol] + 0.008 TRNA(Lys) [cytosol] + 0.043 TRNA(Leu) [cytosol] + 0.013 TRNA Asn C10H17O10PR2 [cytosol] + 0.011 TRNA(Pro) [cytosol] + 0.014 TRNA(Gln) [cytosol] + 0.023 TRNA(Arg) [cytosol] + 0.019 TRNA(Ser) [cytosol] + 0.009 TRNA(Thr) [cytosol] + 0.016 TRNA(Val) [cytosol] + 0.004 TRNA(Trp) [cytosol] + 0.008 TRNA(Tyr) [cytosol] + 0.316 capacity pm_translation [cytosol] + 0.316 ADP [cytosol] + 0.0316 capacity pm_folding [cytosol] + macromolecule b3816 (P0ABI4) [inner membrane] | several | - | - | -
production reaction for b3821 (µmol) | 0.001 N-Formylmethionyl-tRNA [cytosol] + 0.579 GTP [cytosol] + 2.026 H2O [cytosol] + 0.018 L-Alanyl-tRNA(Ala) [cytosol] + 0.016 L-Aspartyl-tRNA(Asp) [cytosol] + 0.015 L-Glutamyl-tRNA(Glu) [cytosol] + 0.01 L-Phenylalanyl-tRNA(Phe) [cytosol] + 0.023 Glycyl-tRNA(Gly) [cytosol] + 0.005 L-Histidyl-tRNA(His) [cytosol] + 0.009 L-Isoleucyl-tRNA(Ile) [cytosol] + 0.01 L-Lysine-tRNA (Lys) [cytosol] + 0.029 L-Leucyl-tRNA(Leu) [cytosol] + 0.008 L-Methionyl-tRNA (Met) [cytosol] + 0.02 L-Asparaginyl-tRNA(Asn) [cytosol] + 0.013 L-Prolyl-tRNA(Pro) [cytosol] + 0.012 L-Glutaminyl-tRNA(Gln) [cytosol] + 0.013 L-Arginyl-tRNA(Arg) [cytosol] + 0.019 L-Seryl-tRNA(Ser) [cytosol] + 0.018 L-Threonyl-tRNA(Thr) [cytosol] + 0.018 L-Valyl-tRNA(Val) [cytosol] + 0.01 L-Tryptophanyl-tRNA(Trp) [cytosol] + 0.023 L-Tyrosyl-tRNA(Tyr) [cytosol] + 0.001 Calcium [cytosol] + 1.445 ATP [cytosol] → 0.009 TRNA(Met) [cytosol] + 0.001 L-Methionine [cytosol] + 0.001 Formate [cytosol] + 0.579 GDP [cytosol] + 2.024 Phosphate [cytosol] + 2.314 H+ [cytosol] + 0.018 TRNA(Ala) [cytosol] + 0.016 TRNA(Asp) [cytosol] + 0.015 TRNA (Glu) [cytosol] + 0.01 TRNA(Phe) [cytosol] + 0.023 TRNA(Gly) [cytosol] + 0.005 TRNA(His) [cytosol] + 0.009 TRNA(Ile) [cytosol] + 0.01 TRNA(Lys) [cytosol] + 0.029 TRNA(Leu) [cytosol] + 0.02 TRNA Asn C10H17O10PR2 [cytosol] + 0.013 TRNA(Pro) [cytosol] + 0.012 TRNA(Gln) [cytosol] + 0.013 TRNA(Arg) [cytosol] + 0.019 TRNA(Ser) [cytosol] + 0.018 TRNA(Thr) [cytosol] + 0.018 TRNA(Val) [cytosol] + 0.01 TRNA(Trp) [cytosol] + 0.023 TRNA(Tyr) [cytosol] + 0.289 capacity pm_translation [cytosol] + 1.445 ADP [cytosol] + 0.0289 capacity pm_folding [cytosol] + 0.289 capacity pm_secretion [cytosol] + macromolecule b3821 (P0A921) [periplasm] | several | - | - | -
production reaction for b3823 (µmol) | 0.001 N-Formylmethionyl-tRNA [cytosol] + 0.413 GTP [cytosol] + 0.621 H2O [cytosol] + 0.023 L-Alanyl-tRNA(Ala) [cytosol] + 0.002 L-Cysteinyl-tRNA(Cys) [cytosol] + 0.003 L-Aspartyl-tRNA(Asp) [cytosol] + 0.005 L-Glutamyl-tRNA(Glu) [cytosol] + 0.014 L-Phenylalanyl-tRNA(Phe) [cytosol] + 0.022 Glycyl-tRNA(Gly) [cytosol] + 0.004 L-Histidyl-tRNA(His) [cytosol] + 0.015 L-Isoleucyl-tRNA(Ile) [cytosol] + 0.008 L-Lysine-tRNA (Lys) [cytosol] + 0.028 L-Leucyl-tRNA(Leu) [cytosol] + 0.012 L-Methionyl-tRNA (Met) [cytosol] + 0.003 L-Asparaginyl-tRNA(Asn) [cytosol] + 0.006 L-Prolyl-tRNA(Pro) [cytosol] + 0.005 L-Glutaminyl-tRNA(Gln) [cytosol] + 0.009 L-Arginyl-tRNA(Arg) [cytosol] + 0.011 L-Seryl-tRNA(Ser) [cytosol] + 0.009 L-Threonyl-tRNA(Thr) [cytosol] + 0.017 L-Valyl-tRNA(Val) [cytosol] + 0.006 L-Tryptophanyl-tRNA(Trp) [cytosol] + 0.004 L-Tyrosyl-tRNA(Tyr) [cytosol] + 0.206 ATP [cytosol] → 0.013 TRNA(Met) [cytosol] + 0.001 L-Methionine [cytosol] + 0.001 Formate [cytosol] + 0.413 GDP [cytosol] + 0.619 Phosphate [cytosol] + 0.826 H+ [cytosol] + 0.023 TRNA(Ala) [cytosol] + 0.002 TRNA(Cys) [cytosol] + 0.003 TRNA(Asp) [cytosol] + 0.005 TRNA (Glu) [cytosol] + 0.014 TRNA(Phe) [cytosol] + 0.022 TRNA(Gly) [cytosol] + 0.004 TRNA(His) [cytosol] + 0.015 TRNA(Ile) [cytosol] + 0.008 TRNA(Lys) [cytosol] + 0.028 TRNA(Leu) [cytosol] + 0.003 TRNA Asn C10H17O10PR2 [cytosol] + 0.006 TRNA(Pro) [cytosol] + 0.005 TRNA(Gln) [cytosol] + 0.009 TRNA(Arg) [cytosol] + 0.011 TRNA(Ser) [cytosol] + 0.009 TRNA(Thr) [cytosol] + 0.017 TRNA(Val) [cytosol] + 0.006 TRNA(Trp) [cytosol] + 0.004 TRNA(Tyr) [cytosol] + 0.206 capacity pm_translation [cytosol] + 0.206 ADP [cytosol] + 0.0206 capacity pm_folding [cytosol] + macromolecule b3823 (P0AG38) [inner membrane] | several | - | - | -
production reaction for b3824 (µmol) | 0.001 N-Formylmethionyl-tRNA [cytosol] + 0.413 GTP [cytosol] + 0.621 H2O [cytosol] + 0.025 L-Alanyl-tRNA(Ala) [cytosol] + 0.002 L-Aspartyl-tRNA(Asp) [cytosol] + 0.002 L-Glutamyl-tRNA(Glu) [cytosol] + 0.01 L-Phenylalanyl-tRNA(Phe) [cytosol] + 0.017 Glycyl-tRNA(Gly) [cytosol] + 0.004 L-Histidyl-tRNA(His) [cytosol] + 0.02 L-Isoleucyl-tRNA(Ile) [cytosol] + 0.007 L-Lysine-tRNA (Lys) [cytosol] + 0.029 L-Leucyl-tRNA(Leu) [cytosol] + 0.007 L-Methionyl-tRNA (Met) [cytosol] + 0.005 L-Asparaginyl-tRNA(Asn) [cytosol] + 0.006 L-Prolyl-tRNA(Pro) [cytosol] + 0.012 L-Glutaminyl-tRNA(Gln) [cytosol] + 0.008 L-Arginyl-tRNA(Arg) [cytosol] + 0.014 L-Seryl-tRNA(Ser) [cytosol] + 0.012 L-Threonyl-tRNA(Thr) [cytosol] + 0.015 L-Valyl-tRNA(Val) [cytosol] + 0.006 L-Tryptophanyl-tRNA(Trp) [cytosol] + 0.005 L-Tyrosyl-tRNA(Tyr) [cytosol] + 0.206 ATP [cytosol] → 0.008 TRNA(Met) [cytosol] + 0.001 L-Methionine [cytosol] + 0.001 Formate [cytosol] + 0.413 GDP [cytosol] + 0.619 Phosphate [cytosol] + 0.826 H+ [cytosol] + 0.025 TRNA(Ala) [cytosol] + 0.002 TRNA(Asp) [cytosol] + 0.002 TRNA (Glu) [cytosol] + 0.01 TRNA(Phe) [cytosol] + 0.017 TRNA(Gly) [cytosol] + 0.004 TRNA(His) [cytosol] + 0.02 TRNA(Ile) [cytosol] + 0.007 TRNA(Lys) [cytosol] + 0.029 TRNA(Leu) [cytosol] + 0.005 TRNA Asn C10H17O10PR2 [cytosol] + 0.006 TRNA(Pro) [cytosol] + 0.012 TRNA(Gln) [cytosol] + 0.008 TRNA(Arg) [cytosol] + 0.014 TRNA(Ser) [cytosol] + 0.012 TRNA(Thr) [cytosol] + 0.015 TRNA(Val) [cytosol] + 0.006 TRNA(Trp) [cytosol] + 0.005 TRNA(Tyr) [cytosol] + 0.206 capacity pm_translation [cytosol] + 0.206 ADP [cytosol] + 0.0206 capacity pm_folding [cytosol] + macromolecule b3824 (P0AG34) [inner membrane] | several | - | - | -
production reaction for b3825 (µmol) | 0.001 N-Formylmethionyl-tRNA + 0.681 GTP + 1.023 H2O + 0.033 L-Alanyl-tRNA(Ala) + 0.003 L-Cysteinyl-tRNA(Cys) + 0.023 L-Aspartyl-tRNA(Asp) + 0.018 L-Glutamyl-tRNA(Glu) + 0.021 L-Phenylalanyl-tRNA(Phe) + 0.026 Glycyl-tRNA(Gly) + 0.016 L-Histidyl-tRNA(His) + 0.018 L-Isoleucyl-tRNA(Ile) + 0.005 L-Lysine-tRNA (Lys) + 0.026 L-Leucyl-tRNA(Leu) + 0.008 L-Methionyl-tRNA (Met) + 0.01 L-Asparaginyl-tRNA(Asn) + 0.017 L-Prolyl-tRNA(Pro) + 0.014 L-Glutaminyl-tRNA(Gln) + 0.036 L-Arginyl-tRNA(Arg) + 0.011 L-Seryl-tRNA(Ser) + 0.014 L-Threonyl-tRNA(Thr) + 0.024 L-Valyl-tRNA(Val) + 0.007 L-Tryptophanyl-tRNA(Trp) + 0.01 L-Tyrosyl-tRNA(Tyr) + 0.34 ATP → 0.009 TRNA(Met) + 0.001 L-Methionine + 0.001 Formate + 0.681 GDP + 1.021 Phosphate + 1.362 H+ + 0.033 TRNA(Ala) + 0.003 TRNA(Cys) + 0.023 TRNA(Asp) + 0.018 TRNA (Glu) + 0.021 TRNA(Phe) + 0.026 TRNA(Gly) + 0.016 TRNA(His) + 0.018 TRNA(Ile) + 0.005 TRNA(Lys) + 0.026 TRNA(Leu) + 0.01 TRNA Asn C10H17O10PR2 + 0.017 TRNA(Pro) + 0.014 TRNA(Gln) + 0.036 TRNA(Arg) + 0.011 TRNA(Ser) + 0.014 TRNA(Thr) + 0.024 TRNA(Val) + 0.007 TRNA(Trp) + 0.01 TRNA(Tyr) + 0.34 capacity pm_translation + 0.34 ADP + 0.034 capacity pm_folding + macromolecule b3825 (P07000) | cytosol | - | - | -
production reaction for b3826 (µmol) | 0.001 N-Formylmethionyl-tRNA + 0.533 GTP + 0.801 H2O + 0.021 L-Alanyl-tRNA(Ala) + 0.004 L-Cysteinyl-tRNA(Cys) + 0.022 L-Aspartyl-tRNA(Asp) + 0.016 L-Glutamyl-tRNA(Glu) + 0.012 L-Phenylalanyl-tRNA(Phe) + 0.02 Glycyl-tRNA(Gly) + 0.011 L-Histidyl-tRNA(His) + 0.012 L-Isoleucyl-tRNA(Ile) + 0.012 L-Lysine-tRNA (Lys) + 0.03 L-Leucyl-tRNA(Leu) + 0.009 L-Methionyl-tRNA (Met) + 0.013 L-Asparaginyl-tRNA(Asn) + 0.009 L-Prolyl-tRNA(Pro) + 0.006 L-Glutaminyl-tRNA(Gln) + 0.013 L-Arginyl-tRNA(Arg) + 0.015 L-Seryl-tRNA(Ser) + 0.011 L-Threonyl-tRNA(Thr) + 0.019 L-Valyl-tRNA(Val) + 0.002 L-Tryptophanyl-tRNA(Trp) + 0.009 L-Tyrosyl-tRNA(Tyr) + 0.001 Magnesium + 0.266 ATP → 0.01 TRNA(Met) + 0.001 L-Methionine + 0.001 Formate + 0.533 GDP + 0.799 Phosphate + 1.066 H+ + 0.021 TRNA(Ala) + 0.004 TRNA(Cys) + 0.022 TRNA(Asp) + 0.016 TRNA (Glu) + 0.012 TRNA(Phe) + 0.02 TRNA(Gly) + 0.011 TRNA(His) + 0.012 TRNA(Ile) + 0.012 TRNA(Lys) + 0.03 TRNA(Leu) + 0.013 TRNA Asn C10H17O10PR2 + 0.009 TRNA(Pro) + 0.006 TRNA(Gln) + 0.013 TRNA(Arg) + 0.015 TRNA(Ser) + 0.011 TRNA(Thr) + 0.019 TRNA(Val) + 0.002 TRNA(Trp) + 0.009 TRNA(Tyr) + 0.266 capacity pm_translation + 0.266 ADP + 0.0266 capacity pm_folding + macromolecule b3826 (P27848) | cytosol | - | - | -
production reaction for b3829 (µmol) | 0.001 N-Formylmethionyl-tRNA + 1.507 GTP + 2.262 H2O + 0.077 L-Alanyl-tRNA(Ala) + 0.007 L-Cysteinyl-tRNA(Cys) + 0.05 L-Aspartyl-tRNA(Asp) + 0.052 L-Glutamyl-tRNA(Glu) + 0.021 L-Phenylalanyl-tRNA(Phe) + 0.046 Glycyl-tRNA(Gly) + 0.019 L-Histidyl-tRNA(His) + 0.04 L-Isoleucyl-tRNA(Ile) + 0.036 L-Lysine-tRNA (Lys) + 0.086 L-Leucyl-tRNA(Leu) + 0.009 L-Methionyl-tRNA (Met) + 0.025 L-Asparaginyl-tRNA(Asn) + 0.037 L-Prolyl-tRNA(Pro) + 0.034 L-Glutaminyl-tRNA(Gln) + 0.048 L-Arginyl-tRNA(Arg) + 0.031 L-Seryl-tRNA(Ser) + 0.041 L-Threonyl-tRNA(Thr) + 0.053 L-Valyl-tRNA(Val) + 0.023 L-Tryptophanyl-tRNA(Trp) + 0.018 L-Tyrosyl-tRNA(Tyr) + 0.001 Zinc + 0.753 ATP → 0.01 TRNA(Met) + 0.001 L-Methionine + 0.001 Formate + 1.507 GDP + 2.26 Phosphate + 3.014 H+ + 0.077 TRNA(Ala) + 0.007 TRNA(Cys) + 0.05 TRNA(Asp) + 0.052 TRNA (Glu) + 0.021 TRNA(Phe) + 0.046 TRNA(Gly) + 0.019 TRNA(His) + 0.04 TRNA(Ile) + 0.036 TRNA(Lys) + 0.086 TRNA(Leu) + 0.025 TRNA Asn C10H17O10PR2 + 0.037 TRNA(Pro) + 0.034 TRNA(Gln) + 0.048 TRNA(Arg) + 0.031 TRNA(Ser) + 0.041 TRNA(Thr) + 0.053 TRNA(Val) + 0.023 TRNA(Trp) + 0.018 TRNA(Tyr) + 0.753 capacity pm_translation + 0.753 ADP + 0.0753 capacity pm_folding + macromolecule b3829 (P25665) | cytosol | - | - | -
production reaction for b3831 (µmol) | 0.001 N-Formylmethionyl-tRNA + 0.507 GTP + 0.762 H2O + 0.028 L-Alanyl-tRNA(Ala) + 0.003 L-Cysteinyl-tRNA(Cys) + 0.011 L-Aspartyl-tRNA(Asp) + 0.017 L-Glutamyl-tRNA(Glu) + 0.008 L-Phenylalanyl-tRNA(Phe) + 0.021 Glycyl-tRNA(Gly) + 0.007 L-Histidyl-tRNA(His) + 0.013 L-Isoleucyl-tRNA(Ile) + 0.01 L-Lysine-tRNA (Lys) + 0.02 L-Leucyl-tRNA(Leu) + 0.009 L-Methionyl-tRNA (Met) + 0.005 L-Asparaginyl-tRNA(Asn) + 0.01 L-Prolyl-tRNA(Pro) + 0.009 L-Glutaminyl-tRNA(Gln) + 0.013 L-Arginyl-tRNA(Arg) + 0.016 L-Seryl-tRNA(Ser) + 0.023 L-Threonyl-tRNA(Thr) + 0.024 L-Valyl-tRNA(Val) + 0.002 L-Tryptophanyl-tRNA(Trp) + 0.004 L-Tyrosyl-tRNA(Tyr) + 0.253 ATP → 0.01 TRNA(Met) + 0.001 L-Methionine + 0.001 Formate + 0.507 GDP + 0.76 Phosphate + 1.014 H+ + 0.028 TRNA(Ala) + 0.003 TRNA(Cys) + 0.011 TRNA(Asp) + 0.017 TRNA (Glu) + 0.008 TRNA(Phe) + 0.021 TRNA(Gly) + 0.007 TRNA(His) + 0.013 TRNA(Ile) + 0.01 TRNA(Lys) + 0.02 TRNA(Leu) + 0.005 TRNA Asn C10H17O10PR2 + 0.01 TRNA(Pro) + 0.009 TRNA(Gln) + 0.013 TRNA(Arg) + 0.016 TRNA(Ser) + 0.023 TRNA(Thr) + 0.024 TRNA(Val) + 0.002 TRNA(Trp) + 0.004 TRNA(Tyr) + 0.253 capacity pm_translation + 0.253 ADP + 0.0253 capacity pm_folding + macromolecule b3831 (P12758) | cytosol | - | - | -
production reaction for b3833 (µmol) | 0.001 N-Formylmethionyl-tRNA + 0.503 GTP + 0.756 H2O + 0.02 L-Alanyl-tRNA(Ala) + 0.002 L-Cysteinyl-tRNA(Cys) + 0.019 L-Aspartyl-tRNA(Asp) + 0.011 L-Glutamyl-tRNA(Glu) + 0.013 L-Phenylalanyl-tRNA(Phe) + 0.019 Glycyl-tRNA(Gly) + 0.007 L-Histidyl-tRNA(His) + 0.011 L-Isoleucyl-tRNA(Ile) + 0.016 L-Lysine-tRNA (Lys) + 0.023 L-Leucyl-tRNA(Leu) + 0.01 L-Methionyl-tRNA (Met) + 0.009 L-Asparaginyl-tRNA(Asn) + 0.007 L-Prolyl-tRNA(Pro) + 0.007 L-Glutaminyl-tRNA(Gln) + 0.015 L-Arginyl-tRNA(Arg) + 0.016 L-Seryl-tRNA(Ser) + 0.013 L-Threonyl-tRNA(Thr) + 0.022 L-Valyl-tRNA(Val) + 0.001 L-Tryptophanyl-tRNA(Trp) + 0.01 L-Tyrosyl-tRNA(Tyr) + 0.251 ATP → 0.011 TRNA(Met) + 0.001 L-Methionine + 0.001 Formate + 0.503 GDP + 0.754 Phosphate + 1.006 H+ + 0.02 TRNA(Ala) + 0.002 TRNA(Cys) + 0.019 TRNA(Asp) + 0.011 TRNA (Glu) + 0.013 TRNA(Phe) + 0.019 TRNA(Gly) + 0.007 TRNA(His) + 0.011 TRNA(Ile) + 0.016 TRNA(Lys) + 0.023 TRNA(Leu) + 0.009 TRNA Asn C10H17O10PR2 + 0.007 TRNA(Pro) + 0.007 TRNA(Gln) + 0.015 TRNA(Arg) + 0.016 TRNA(Ser) + 0.013 TRNA(Thr) + 0.022 TRNA(Val) + 0.001 TRNA(Trp) + 0.01 TRNA(Tyr) + 0.251 capacity pm_translation + 0.251 ADP + 0.0251 capacity pm_folding + macromolecule b3833 (P0A887) | cytosol | - | - | -
production reaction for b3843 (µmol) | 0.001 N-Formylmethionyl-tRNA + 0.995 GTP + 1.494 H2O + 0.037 L-Alanyl-tRNA(Ala) + 0.007 L-Cysteinyl-tRNA(Cys) + 0.035 L-Aspartyl-tRNA(Asp) + 0.031 L-Glutamyl-tRNA(Glu) + 0.019 L-Phenylalanyl-tRNA(Phe) + 0.038 Glycyl-tRNA(Gly) + 0.009 L-Histidyl-tRNA(His) + 0.027 L-Isoleucyl-tRNA(Ile) + 0.026 L-Lysine-tRNA (Lys) + 0.046 L-Leucyl-tRNA(Leu) + 0.013 L-Methionyl-tRNA (Met) + 0.016 L-Asparaginyl-tRNA(Asn) + 0.038 L-Prolyl-tRNA(Pro) + 0.018 L-Glutaminyl-tRNA(Gln) + 0.027 L-Arginyl-tRNA(Arg) + 0.016 L-Seryl-tRNA(Ser) + 0.03 L-Threonyl-tRNA(Thr) + 0.038 L-Valyl-tRNA(Val) + 0.01 L-Tryptophanyl-tRNA(Trp) + 0.016 L-Tyrosyl-tRNA(Tyr) + 0.001 FMN + 0.001 Manganese + 0.497 ATP → 0.014 TRNA(Met) + 0.001 L-Methionine + 0.001 Formate + 0.995 GDP + 1.492 Phosphate + 1.99 H+ + 0.037 TRNA(Ala) + 0.007 TRNA(Cys) + 0.035 TRNA(Asp) + 0.031 TRNA (Glu) + 0.019 TRNA(Phe) + 0.038 TRNA(Gly) + 0.009 TRNA(His) + 0.027 TRNA(Ile) + 0.026 TRNA(Lys) + 0.046 TRNA(Leu) + 0.016 TRNA Asn C10H17O10PR2 + 0.038 TRNA(Pro) + 0.018 TRNA(Gln) + 0.027 TRNA(Arg) + 0.016 TRNA(Ser) + 0.03 TRNA(Thr) + 0.038 TRNA(Val) + 0.01 TRNA(Trp) + 0.016 TRNA(Tyr) + 0.497 capacity pm_translation + 0.497 ADP + 0.0497 capacity pm_folding + macromolecule b3843 (P0AAB4) | cytosol | - | - | -
production reaction for b3844 (µmol) | 0.001 N-Formylmethionyl-tRNA + 0.467 GTP + 0.702 H2O + 0.023 L-Alanyl-tRNA(Ala) + 0.003 L-Cysteinyl-tRNA(Cys) + 0.017 L-Aspartyl-tRNA(Asp) + 0.018 L-Glutamyl-tRNA(Glu) + 0.01 L-Phenylalanyl-tRNA(Phe) + 0.016 Glycyl-tRNA(Gly) + 0.007 L-Histidyl-tRNA(His) + 0.017 L-Isoleucyl-tRNA(Ile) + 0.007 L-Lysine-tRNA (Lys) + 0.021 L-Leucyl-tRNA(Leu) + 0.007 L-Methionyl-tRNA (Met) + 0.004 L-Asparaginyl-tRNA(Asn) + 0.009 L-Prolyl-tRNA(Pro) + 0.006 L-Glutaminyl-tRNA(Gln) + 0.019 L-Arginyl-tRNA(Arg) + 0.01 L-Seryl-tRNA(Ser) + 0.013 L-Threonyl-tRNA(Thr) + 0.016 L-Valyl-tRNA(Val) + 0.003 L-Tryptophanyl-tRNA(Trp) + 0.007 L-Tyrosyl-tRNA(Tyr) + 0.233 ATP → 0.008 TRNA(Met) + 0.001 L-Methionine + 0.001 Formate + 0.467 GDP + 0.7 Phosphate + 0.934 H+ + 0.023 TRNA(Ala) + 0.003 TRNA(Cys) + 0.017 TRNA(Asp) + 0.018 TRNA (Glu) + 0.01 TRNA(Phe) + 0.016 TRNA(Gly) + 0.007 TRNA(His) + 0.017 TRNA(Ile) + 0.007 TRNA(Lys) + 0.021 TRNA(Leu) + 0.004 TRNA Asn C10H17O10PR2 + 0.009 TRNA(Pro) + 0.006 TRNA(Gln) + 0.019 TRNA(Arg) + 0.01 TRNA(Ser) + 0.013 TRNA(Thr) + 0.016 TRNA(Val) + 0.003 TRNA(Trp) + 0.007 TRNA(Tyr) + 0.233 capacity pm_translation + 0.233 ADP + 0.0233 capacity pm_folding + macromolecule b3844 (P0AEN1) | cytosol | - | - | -
production reaction for b3845 (µmol) | 0.001 N-Formylmethionyl-tRNA + 0.775 GTP + 1.164 H2O + 0.057 L-Alanyl-tRNA(Ala) + 0.007 L-Cysteinyl-tRNA(Cys) + 0.018 L-Aspartyl-tRNA(Asp) + 0.02 L-Glutamyl-tRNA(Glu) + 0.011 L-Phenylalanyl-tRNA(Phe) + 0.037 Glycyl-tRNA(Gly) + 0.012 L-Histidyl-tRNA(His) + 0.02 L-Isoleucyl-tRNA(Ile) + 0.011 L-Lysine-tRNA (Lys) + 0.036 L-Leucyl-tRNA(Leu) + 0.021 L-Methionyl-tRNA (Met) + 0.013 L-Asparaginyl-tRNA(Asn) + 0.016 L-Prolyl-tRNA(Pro) + 0.013 L-Glutaminyl-tRNA(Gln) + 0.023 L-Arginyl-tRNA(Arg) + 0.023 L-Seryl-tRNA(Ser) + 0.016 L-Threonyl-tRNA(Thr) + 0.028 L-Valyl-tRNA(Val) + 0.002 L-Tryptophanyl-tRNA(Trp) + 0.003 L-Tyrosyl-tRNA(Tyr) + 0.387 ATP → 0.022 TRNA(Met) + 0.001 L-Methionine + 0.001 Formate + 0.775 GDP + 1.162 Phosphate + 1.55 H+ + 0.057 TRNA(Ala) + 0.007 TRNA(Cys) + 0.018 TRNA(Asp) + 0.02 TRNA (Glu) + 0.011 TRNA(Phe) + 0.037 TRNA(Gly) + 0.012 TRNA(His) + 0.02 TRNA(Ile) + 0.011 TRNA(Lys) + 0.036 TRNA(Leu) + 0.013 TRNA Asn C10H17O10PR2 + 0.016 TRNA(Pro) + 0.013 TRNA(Gln) + 0.023 TRNA(Arg) + 0.023 TRNA(Ser) + 0.016 TRNA(Thr) + 0.028 TRNA(Val) + 0.002 TRNA(Trp) + 0.003 TRNA(Tyr) + 0.387 capacity pm_translation + 0.387 ADP + 0.0387 capacity pm_folding + macromolecule b3845 (P21151) | cytosol | - | - | -
production reaction for b3846 (µmol) | 0.001 N-Formylmethionyl-tRNA + 1.459 GTP + 2.19 H2O + 0.082 L-Alanyl-tRNA(Ala) + 0.005 L-Cysteinyl-tRNA(Cys) + 0.044 L-Aspartyl-tRNA(Asp) + 0.05 L-Glutamyl-tRNA(Glu) + 0.03 L-Phenylalanyl-tRNA(Phe) + 0.062 Glycyl-tRNA(Gly) + 0.011 L-Histidyl-tRNA(His) + 0.037 L-Isoleucyl-tRNA(Ile) + 0.054 L-Lysine-tRNA (Lys) + 0.074 L-Leucyl-tRNA(Leu) + 0.021 L-Methionyl-tRNA (Met) + 0.024 L-Asparaginyl-tRNA(Asn) + 0.04 L-Prolyl-tRNA(Pro) + 0.024 L-Glutaminyl-tRNA(Gln) + 0.031 L-Arginyl-tRNA(Arg) + 0.026 L-Seryl-tRNA(Ser) + 0.03 L-Threonyl-tRNA(Thr) + 0.058 L-Valyl-tRNA(Val) + 0.008 L-Tryptophanyl-tRNA(Trp) + 0.018 L-Tyrosyl-tRNA(Tyr) + 0.729 ATP → 0.022 TRNA(Met) + 0.001 L-Methionine + 0.001 Formate + 1.459 GDP + 2.188 Phosphate + 2.918 H+ + 0.082 TRNA(Ala) + 0.005 TRNA(Cys) + 0.044 TRNA(Asp) + 0.05 TRNA (Glu) + 0.03 TRNA(Phe) + 0.062 TRNA(Gly) + 0.011 TRNA(His) + 0.037 TRNA(Ile) + 0.054 TRNA(Lys) + 0.074 TRNA(Leu) + 0.024 TRNA Asn C10H17O10PR2 + 0.04 TRNA(Pro) + 0.024 TRNA(Gln) + 0.031 TRNA(Arg) + 0.026 TRNA(Ser) + 0.03 TRNA(Thr) + 0.058 TRNA(Val) + 0.008 TRNA(Trp) + 0.018 TRNA(Tyr) + 0.729 capacity pm_translation + 0.729 ADP + 0.0729 capacity pm_folding + macromolecule b3846 (P21177) | cytosol | - | - | -
production reaction for b3849 (µmol) | 0.001 N-Formylmethionyl-tRNA [cytosol] + 0.967 GTP [cytosol] + 1.452 H2O [cytosol] + 0.045 L-Alanyl-tRNA(Ala) [cytosol] + 0.005 L-Cysteinyl-tRNA(Cys) [cytosol] + 0.013 L-Aspartyl-tRNA(Asp) [cytosol] + 0.013 L-Glutamyl-tRNA(Glu) [cytosol] + 0.041 L-Phenylalanyl-tRNA(Phe) [cytosol] + 0.044 Glycyl-tRNA(Gly) [cytosol] + 0.007 L-Histidyl-tRNA(His) [cytosol] + 0.04 L-Isoleucyl-tRNA(Ile) [cytosol] + 0.012 L-Lysine-tRNA (Lys) [cytosol] + 0.065 L-Leucyl-tRNA(Leu) [cytosol] + 0.015 L-Methionyl-tRNA (Met) [cytosol] + 0.015 L-Asparaginyl-tRNA(Asn) [cytosol] + 0.018 L-Prolyl-tRNA(Pro) [cytosol] + 0.008 L-Glutaminyl-tRNA(Gln) [cytosol] + 0.021 L-Arginyl-tRNA(Arg) [cytosol] + 0.029 L-Seryl-tRNA(Ser) [cytosol] + 0.033 L-Threonyl-tRNA(Thr) [cytosol] + 0.037 L-Valyl-tRNA(Val) [cytosol] + 0.012 L-Tryptophanyl-tRNA(Trp) [cytosol] + 0.01 L-Tyrosyl-tRNA(Tyr) [cytosol] + 0.483 ATP [cytosol] → 0.016 TRNA(Met) [cytosol] + 0.001 L-Methionine [cytosol] + 0.001 Formate [cytosol] + 0.967 GDP [cytosol] + 1.45 Phosphate [cytosol] + 1.934 H+ [cytosol] + 0.045 TRNA(Ala) [cytosol] + 0.005 TRNA(Cys) [cytosol] + 0.013 TRNA(Asp) [cytosol] + 0.013 TRNA (Glu) [cytosol] + 0.041 TRNA(Phe) [cytosol] + 0.044 TRNA(Gly) [cytosol] + 0.007 TRNA(His) [cytosol] + 0.04 TRNA(Ile) [cytosol] + 0.012 TRNA(Lys) [cytosol] + 0.065 TRNA(Leu) [cytosol] + 0.015 TRNA Asn C10H17O10PR2 [cytosol] + 0.018 TRNA(Pro) [cytosol] + 0.008 TRNA(Gln) [cytosol] + 0.021 TRNA(Arg) [cytosol] + 0.029 TRNA(Ser) [cytosol] + 0.033 TRNA(Thr) [cytosol] + 0.037 TRNA(Val) [cytosol] + 0.012 TRNA(Trp) [cytosol] + 0.01 TRNA(Tyr) [cytosol] + 0.483 capacity pm_translation [cytosol] + 0.483 ADP [cytosol] + 0.0483 capacity pm_folding [cytosol] + macromolecule b3849 (P0AFZ7) [inner membrane] | several | - | - | -
production reaction for b3850 (µmol) | 0.001 N-Formylmethionyl-tRNA + 0.363 GTP + 0.546 H2O + 0.016 L-Alanyl-tRNA(Ala) + 0.001 L-Cysteinyl-tRNA(Cys) + 0.008 L-Aspartyl-tRNA(Asp) + 0.012 L-Glutamyl-tRNA(Glu) + 0.007 L-Phenylalanyl-tRNA(Phe) + 0.007 Glycyl-tRNA(Gly) + 0.005 L-Histidyl-tRNA(His) + 0.01 L-Isoleucyl-tRNA(Ile) + 0.012 L-Lysine-tRNA (Lys) + 0.012 L-Leucyl-tRNA(Leu) + 0.006 L-Methionyl-tRNA (Met) + 0.007 L-Asparaginyl-tRNA(Asn) + 0.007 L-Prolyl-tRNA(Pro) + 0.007 L-Glutaminyl-tRNA(Gln) + 0.017 L-Arginyl-tRNA(Arg) + 0.011 L-Seryl-tRNA(Ser) + 0.011 L-Threonyl-tRNA(Thr) + 0.011 L-Valyl-tRNA(Val) + 0.004 L-Tryptophanyl-tRNA(Trp) + 0.01 L-Tyrosyl-tRNA(Tyr) + 0.001 FMN + 0.181 ATP → 0.007 TRNA(Met) + 0.001 L-Methionine + 0.001 Formate + 0.363 GDP + 0.544 Phosphate + 0.726 H+ + 0.016 TRNA(Ala) + 0.001 TRNA(Cys) + 0.008 TRNA(Asp) + 0.012 TRNA (Glu) + 0.007 TRNA(Phe) + 0.007 TRNA(Gly) + 0.005 TRNA(His) + 0.01 TRNA(Ile) + 0.012 TRNA(Lys) + 0.012 TRNA(Leu) + 0.007 TRNA Asn C10H17O10PR2 + 0.007 TRNA(Pro) + 0.007 TRNA(Gln) + 0.017 TRNA(Arg) + 0.011 TRNA(Ser) + 0.011 TRNA(Thr) + 0.011 TRNA(Val) + 0.004 TRNA(Trp) + 0.01 TRNA(Tyr) + 0.181 capacity pm_translation + 0.181 ADP + 0.0181 capacity pm_folding + macromolecule b3850 (P0ACB4) | cytosol | - | - | -
production reaction for b3856 (µmol) | 0.001 N-Formylmethionyl-tRNA + 0.351 GTP + 0.528 H2O + 0.018 L-Alanyl-tRNA(Ala) + 0.001 L-Cysteinyl-tRNA(Cys) + 0.015 L-Aspartyl-tRNA(Asp) + 0.012 L-Glutamyl-tRNA(Glu) + 0.005 L-Phenylalanyl-tRNA(Phe) + 0.012 Glycyl-tRNA(Gly) + 0.006 L-Histidyl-tRNA(His) + 0.011 L-Isoleucyl-tRNA(Ile) + 0.012 L-Lysine-tRNA (Lys) + 0.022 L-Leucyl-tRNA(Leu) + 0.006 L-Methionyl-tRNA (Met) + 0.003 L-Asparaginyl-tRNA(Asn) + 0.007 L-Prolyl-tRNA(Pro) + 0.006 L-Glutaminyl-tRNA(Gln) + 0.008 L-Arginyl-tRNA(Arg) + 0.006 L-Seryl-tRNA(Ser) + 0.009 L-Threonyl-tRNA(Thr) + 0.012 L-Valyl-tRNA(Val) + 0.003 L-Tryptophanyl-tRNA(Trp) + 0.001 L-Tyrosyl-tRNA(Tyr) + 0.175 ATP → 0.007 TRNA(Met) + 0.001 L-Methionine + 0.001 Formate + 0.351 GDP + 0.526 Phosphate + 0.702 H+ + 0.018 TRNA(Ala) + 0.001 TRNA(Cys) + 0.015 TRNA(Asp) + 0.012 TRNA (Glu) + 0.005 TRNA(Phe) + 0.012 TRNA(Gly) + 0.006 TRNA(His) + 0.011 TRNA(Ile) + 0.012 TRNA(Lys) + 0.022 TRNA(Leu) + 0.003 TRNA Asn C10H17O10PR2 + 0.007 TRNA(Pro) + 0.006 TRNA(Gln) + 0.008 TRNA(Arg) + 0.006 TRNA(Ser) + 0.009 TRNA(Thr) + 0.012 TRNA(Val) + 0.003 TRNA(Trp) + 0.001 TRNA(Tyr) + 0.175 capacity pm_translation + 0.175 ADP + 0.0175 capacity pm_folding + macromolecule b3856 (P32125) | cytosol | - | - | -
production reaction for b3857 (µmol) | 0.001 N-Formylmethionyl-tRNA + 0.389 GTP + 0.585 H2O + 0.019 L-Alanyl-tRNA(Ala) + 0.002 L-Cysteinyl-tRNA(Cys) + 0.012 L-Aspartyl-tRNA(Asp) + 0.012 L-Glutamyl-tRNA(Glu) + 0.005 L-Phenylalanyl-tRNA(Phe) + 0.015 Glycyl-tRNA(Gly) + 0.008 L-Histidyl-tRNA(His) + 0.006 L-Isoleucyl-tRNA(Ile) + 0.007 L-Lysine-tRNA (Lys) + 0.022 L-Leucyl-tRNA(Leu) + 0.008 L-Methionyl-tRNA (Met) + 0.008 L-Asparaginyl-tRNA(Asn) + 0.011 L-Prolyl-tRNA(Pro) + 0.009 L-Glutaminyl-tRNA(Gln) + 0.012 L-Arginyl-tRNA(Arg) + 0.005 L-Seryl-tRNA(Ser) + 0.007 L-Threonyl-tRNA(Thr) + 0.018 L-Valyl-tRNA(Val) + 0.004 L-Tryptophanyl-tRNA(Trp) + 0.004 L-Tyrosyl-tRNA(Tyr) + 0.001 Magnesium + 0.194 ATP → 0.009 TRNA(Met) + 0.001 L-Methionine + 0.001 Formate + 0.389 GDP + 0.583 Phosphate + 0.778 H+ + 0.019 TRNA(Ala) + 0.002 TRNA(Cys) + 0.012 TRNA(Asp) + 0.012 TRNA (Glu) + 0.005 TRNA(Phe) + 0.015 TRNA(Gly) + 0.008 TRNA(His) + 0.006 TRNA(Ile) + 0.007 TRNA(Lys) + 0.022 TRNA(Leu) + 0.008 TRNA Asn C10H17O10PR2 + 0.011 TRNA(Pro) + 0.009 TRNA(Gln) + 0.012 TRNA(Arg) + 0.005 TRNA(Ser) + 0.007 TRNA(Thr) + 0.018 TRNA(Val) + 0.004 TRNA(Trp) + 0.004 TRNA(Tyr) + 0.194 capacity pm_translation + 0.194 ADP + 0.0194 capacity pm_folding + macromolecule b3857 (P32173) | cytosol | - | - | -
production reaction for b3867 (µmol) | 0.001 N-Formylmethionyl-tRNA + 0.915 GTP + 1.374 H2O + 0.036 L-Alanyl-tRNA(Ala) + 0.009 L-Cysteinyl-tRNA(Cys) + 0.034 L-Aspartyl-tRNA(Asp) + 0.027 L-Glutamyl-tRNA(Glu) + 0.026 L-Phenylalanyl-tRNA(Phe) + 0.024 Glycyl-tRNA(Gly) + 0.012 L-Histidyl-tRNA(His) + 0.029 L-Isoleucyl-tRNA(Ile) + 0.021 L-Lysine-tRNA (Lys) + 0.05 L-Leucyl-tRNA(Leu) + 0.008 L-Methionyl-tRNA (Met) + 0.017 L-Asparaginyl-tRNA(Asn) + 0.017 L-Prolyl-tRNA(Pro) + 0.036 L-Glutaminyl-tRNA(Gln) + 0.03 L-Arginyl-tRNA(Arg) + 0.018 L-Seryl-tRNA(Ser) + 0.018 L-Threonyl-tRNA(Thr) + 0.022 L-Valyl-tRNA(Val) + 0.004 L-Tryptophanyl-tRNA(Trp) + 0.019 L-Tyrosyl-tRNA(Tyr) + 0.001 [4Fe-4S] iron-sulfur cluster + 0.457 ATP → 0.009 TRNA(Met) + 0.001 L-Methionine + 0.001 Formate + 0.915 GDP + 1.372 Phosphate + 1.83 H+ + 0.036 TRNA(Ala) + 0.009 TRNA(Cys) + 0.034 TRNA(Asp) + 0.027 TRNA (Glu) + 0.026 TRNA(Phe) + 0.024 TRNA(Gly) + 0.012 TRNA(His) + 0.029 TRNA(Ile) + 0.021 TRNA(Lys) + 0.05 TRNA(Leu) + 0.017 TRNA Asn C10H17O10PR2 + 0.017 TRNA(Pro) + 0.036 TRNA(Gln) + 0.03 TRNA(Arg) + 0.018 TRNA(Ser) + 0.018 TRNA(Thr) + 0.022 TRNA(Val) + 0.004 TRNA(Trp) + 0.019 TRNA(Tyr) + 0.457 capacity pm_translation + 0.457 ADP + 0.0457 capacity pm_folding + macromolecule b3867 (P32131) | cytosol | - | - | -
production reaction for b3870 (µmol) | 0.001 N-Formylmethionyl-tRNA + 0.939 GTP + 1.41 H2O + 0.045 L-Alanyl-tRNA(Ala) + 0.004 L-Cysteinyl-tRNA(Cys) + 0.031 L-Aspartyl-tRNA(Asp) + 0.036 L-Glutamyl-tRNA(Glu) + 0.023 L-Phenylalanyl-tRNA(Phe) + 0.036 Glycyl-tRNA(Gly) + 0.016 L-Histidyl-tRNA(His) + 0.027 L-Isoleucyl-tRNA(Ile) + 0.024 L-Lysine-tRNA (Lys) + 0.032 L-Leucyl-tRNA(Leu) + 0.017 L-Methionyl-tRNA (Met) + 0.019 L-Asparaginyl-tRNA(Asn) + 0.027 L-Prolyl-tRNA(Pro) + 0.01 L-Glutaminyl-tRNA(Gln) + 0.023 L-Arginyl-tRNA(Arg) + 0.028 L-Seryl-tRNA(Ser) + 0.02 L-Threonyl-tRNA(Thr) + 0.032 L-Valyl-tRNA(Val) + 0.002 L-Tryptophanyl-tRNA(Trp) + 0.017 L-Tyrosyl-tRNA(Tyr) + 0.002 Magnesium + 0.469 ATP → 0.018 TRNA(Met) + 0.001 L-Methionine + 0.001 Formate + 0.939 GDP + 1.408 Phosphate + 1.878 H+ + 0.045 TRNA(Ala) + 0.004 TRNA(Cys) + 0.031 TRNA(Asp) + 0.036 TRNA (Glu) + 0.023 TRNA(Phe) + 0.036 TRNA(Gly) + 0.016 TRNA(His) + 0.027 TRNA(Ile) + 0.024 TRNA(Lys) + 0.032 TRNA(Leu) + 0.019 TRNA Asn C10H17O10PR2 + 0.027 TRNA(Pro) + 0.01 TRNA(Gln) + 0.023 TRNA(Arg) + 0.028 TRNA(Ser) + 0.02 TRNA(Thr) + 0.032 TRNA(Val) + 0.002 TRNA(Trp) + 0.017 TRNA(Tyr) + 0.469 capacity pm_translation + 0.469 ADP + 0.0469 capacity pm_folding + macromolecule b3870 (P0A9C5) | cytosol | - | - | -
production reaction for b3875 (µmol) | 0.001 N-Formylmethionyl-tRNA [cytosol] + 0.461 GTP [cytosol] + 1.613 H2O [cytosol] + 0.008 L-Alanyl-tRNA(Ala) [cytosol] + 0.013 L-Aspartyl-tRNA(Asp) [cytosol] + 0.015 L-Glutamyl-tRNA(Glu) [cytosol] + 0.015 L-Phenylalanyl-tRNA(Phe) [cytosol] + 0.016 Glycyl-tRNA(Gly) [cytosol] + 0.007 L-Histidyl-tRNA(His) [cytosol] + 0.014 L-Isoleucyl-tRNA(Ile) [cytosol] + 0.011 L-Lysine-tRNA (Lys) [cytosol] + 0.017 L-Leucyl-tRNA(Leu) [cytosol] + 0.005 L-Methionyl-tRNA (Met) [cytosol] + 0.024 L-Asparaginyl-tRNA(Asn) [cytosol] + 0.007 L-Prolyl-tRNA(Pro) [cytosol] + 0.005 L-Glutaminyl-tRNA(Gln) [cytosol] + 0.012 L-Arginyl-tRNA(Arg) [cytosol] + 0.013 L-Seryl-tRNA(Ser) [cytosol] + 0.014 L-Threonyl-tRNA(Thr) [cytosol] + 0.01 L-Valyl-tRNA(Val) [cytosol] + 0.006 L-Tryptophanyl-tRNA(Trp) [cytosol] + 0.018 L-Tyrosyl-tRNA(Tyr) [cytosol] + 1.15 ATP [cytosol] → 0.006 TRNA(Met) [cytosol] + 0.001 L-Methionine [cytosol] + 0.001 Formate [cytosol] + 0.461 GDP [cytosol] + 1.611 Phosphate [cytosol] + 1.842 H+ [cytosol] + 0.008 TRNA(Ala) [cytosol] + 0.013 TRNA(Asp) [cytosol] + 0.015 TRNA (Glu) [cytosol] + 0.015 TRNA(Phe) [cytosol] + 0.016 TRNA(Gly) [cytosol] + 0.007 TRNA(His) [cytosol] + 0.014 TRNA(Ile) [cytosol] + 0.011 TRNA(Lys) [cytosol] + 0.017 TRNA(Leu) [cytosol] + 0.024 TRNA Asn C10H17O10PR2 [cytosol] + 0.007 TRNA(Pro) [cytosol] + 0.005 TRNA(Gln) [cytosol] + 0.012 TRNA(Arg) [cytosol] + 0.013 TRNA(Ser) [cytosol] + 0.014 TRNA(Thr) [cytosol] + 0.01 TRNA(Val) [cytosol] + 0.006 TRNA(Trp) [cytosol] + 0.018 TRNA(Tyr) [cytosol] + 0.23 capacity pm_translation [cytosol] + 1.15 ADP [cytosol] + 0.023 capacity pm_folding [cytosol] + 0.23 capacity pm_secretion [cytosol] + macromolecule b3875 (P76773) [outer membrane] | several | - | - | -
production reaction for b3876 (µmol) | 0.001 N-Formylmethionyl-tRNA [cytosol] + 0.935 GTP [cytosol] + 1.404 H2O [cytosol] + 0.046 L-Alanyl-tRNA(Ala) [cytosol] + 0.013 L-Cysteinyl-tRNA(Cys) [cytosol] + 0.012 L-Aspartyl-tRNA(Asp) [cytosol] + 0.012 L-Glutamyl-tRNA(Glu) [cytosol] + 0.037 L-Phenylalanyl-tRNA(Phe) [cytosol] + 0.037 Glycyl-tRNA(Gly) [cytosol] + 0.003 L-Histidyl-tRNA(His) [cytosol] + 0.037 L-Isoleucyl-tRNA(Ile) [cytosol] + 0.022 L-Lysine-tRNA (Lys) [cytosol] + 0.058 L-Leucyl-tRNA(Leu) [cytosol] + 0.019 L-Methionyl-tRNA (Met) [cytosol] + 0.02 L-Asparaginyl-tRNA(Asn) [cytosol] + 0.017 L-Prolyl-tRNA(Pro) [cytosol] + 0.012 L-Glutaminyl-tRNA(Gln) [cytosol] + 0.012 L-Arginyl-tRNA(Arg) [cytosol] + 0.022 L-Seryl-tRNA(Ser) [cytosol] + 0.035 L-Threonyl-tRNA(Thr) [cytosol] + 0.025 L-Valyl-tRNA(Val) [cytosol] + 0.006 L-Tryptophanyl-tRNA(Trp) [cytosol] + 0.022 L-Tyrosyl-tRNA(Tyr) [cytosol] + 0.467 ATP [cytosol] → 0.02 TRNA(Met) [cytosol] + 0.001 L-Methionine [cytosol] + 0.001 Formate [cytosol] + 0.935 GDP [cytosol] + 1.402 Phosphate [cytosol] + 1.87 H+ [cytosol] + 0.046 TRNA(Ala) [cytosol] + 0.013 TRNA(Cys) [cytosol] + 0.012 TRNA(Asp) [cytosol] + 0.012 TRNA (Glu) [cytosol] + 0.037 TRNA(Phe) [cytosol] + 0.037 TRNA(Gly) [cytosol] + 0.003 TRNA(His) [cytosol] + 0.037 TRNA(Ile) [cytosol] + 0.022 TRNA(Lys) [cytosol] + 0.058 TRNA(Leu) [cytosol] + 0.02 TRNA Asn C10H17O10PR2 [cytosol] + 0.017 TRNA(Pro) [cytosol] + 0.012 TRNA(Gln) [cytosol] + 0.012 TRNA(Arg) [cytosol] + 0.022 TRNA(Ser) [cytosol] + 0.035 TRNA(Thr) [cytosol] + 0.025 TRNA(Val) [cytosol] + 0.006 TRNA(Trp) [cytosol] + 0.022 TRNA(Tyr) [cytosol] + 0.467 capacity pm_translation [cytosol] + 0.467 ADP [cytosol] + 0.0467 capacity pm_folding [cytosol] + macromolecule b3876 (P32136) [inner membrane] | several | - | - | -
production reaction for b3877 (µmol) | 0.001 N-Formylmethionyl-tRNA [cytosol] + 0.923 GTP [cytosol] + 1.386 H2O [cytosol] + 0.036 L-Alanyl-tRNA(Ala) [cytosol] + 0.008 L-Cysteinyl-tRNA(Cys) [cytosol] + 0.011 L-Aspartyl-tRNA(Asp) [cytosol] + 0.014 L-Glutamyl-tRNA(Glu) [cytosol] + 0.041 L-Phenylalanyl-tRNA(Phe) [cytosol] + 0.046 Glycyl-tRNA(Gly) [cytosol] + 0.002 L-Histidyl-tRNA(His) [cytosol] + 0.032 L-Isoleucyl-tRNA(Ile) [cytosol] + 0.018 L-Lysine-tRNA (Lys) [cytosol] + 0.055 L-Leucyl-tRNA(Leu) [cytosol] + 0.016 L-Methionyl-tRNA (Met) [cytosol] + 0.017 L-Asparaginyl-tRNA(Asn) [cytosol] + 0.019 L-Prolyl-tRNA(Pro) [cytosol] + 0.012 L-Glutaminyl-tRNA(Gln) [cytosol] + 0.018 L-Arginyl-tRNA(Arg) [cytosol] + 0.025 L-Seryl-tRNA(Ser) [cytosol] + 0.03 L-Threonyl-tRNA(Thr) [cytosol] + 0.033 L-Valyl-tRNA(Val) [cytosol] + 0.006 L-Tryptophanyl-tRNA(Trp) [cytosol] + 0.022 L-Tyrosyl-tRNA(Tyr) [cytosol] + 0.461 ATP [cytosol] → 0.017 TRNA(Met) [cytosol] + 0.001 L-Methionine [cytosol] + 0.001 Formate [cytosol] + 0.923 GDP [cytosol] + 1.384 Phosphate [cytosol] + 1.846 H+ [cytosol] + 0.036 TRNA(Ala) [cytosol] + 0.008 TRNA(Cys) [cytosol] + 0.011 TRNA(Asp) [cytosol] + 0.014 TRNA (Glu) [cytosol] + 0.041 TRNA(Phe) [cytosol] + 0.046 TRNA(Gly) [cytosol] + 0.002 TRNA(His) [cytosol] + 0.032 TRNA(Ile) [cytosol] + 0.018 TRNA(Lys) [cytosol] + 0.055 TRNA(Leu) [cytosol] + 0.017 TRNA Asn C10H17O10PR2 [cytosol] + 0.019 TRNA(Pro) [cytosol] + 0.012 TRNA(Gln) [cytosol] + 0.018 TRNA(Arg) [cytosol] + 0.025 TRNA(Ser) [cytosol] + 0.03 TRNA(Thr) [cytosol] + 0.033 TRNA(Val) [cytosol] + 0.006 TRNA(Trp) [cytosol] + 0.022 TRNA(Tyr) [cytosol] + 0.461 capacity pm_translation [cytosol] + 0.461 ADP [cytosol] + 0.0461 capacity pm_folding [cytosol] + macromolecule b3877 (P32137) [inner membrane] | several | - | - | -
production reaction for b3878 (µmol) | 0.001 N-Formylmethionyl-tRNA + 1.357 GTP + 2.037 H2O + 0.052 L-Alanyl-tRNA(Ala) + 0.011 L-Cysteinyl-tRNA(Cys) + 0.048 L-Aspartyl-tRNA(Asp) + 0.04 L-Glutamyl-tRNA(Glu) + 0.034 L-Phenylalanyl-tRNA(Phe) + 0.054 Glycyl-tRNA(Gly) + 0.02 L-Histidyl-tRNA(His) + 0.028 L-Isoleucyl-tRNA(Ile) + 0.032 L-Lysine-tRNA (Lys) + 0.066 L-Leucyl-tRNA(Leu) + 0.018 L-Methionyl-tRNA (Met) + 0.031 L-Asparaginyl-tRNA(Asn) + 0.028 L-Prolyl-tRNA(Pro) + 0.029 L-Glutaminyl-tRNA(Gln) + 0.026 L-Arginyl-tRNA(Arg) + 0.037 L-Seryl-tRNA(Ser) + 0.039 L-Threonyl-tRNA(Thr) + 0.029 L-Valyl-tRNA(Val) + 0.026 L-Tryptophanyl-tRNA(Trp) + 0.03 L-Tyrosyl-tRNA(Tyr) + 0.678 ATP → 0.019 TRNA(Met) + 0.001 L-Methionine + 0.001 Formate + 1.357 GDP + 2.035 Phosphate + 2.714 H+ + 0.052 TRNA(Ala) + 0.011 TRNA(Cys) + 0.048 TRNA(Asp) + 0.04 TRNA (Glu) + 0.034 TRNA(Phe) + 0.054 TRNA(Gly) + 0.02 TRNA(His) + 0.028 TRNA(Ile) + 0.032 TRNA(Lys) + 0.066 TRNA(Leu) + 0.031 TRNA Asn C10H17O10PR2 + 0.028 TRNA(Pro) + 0.029 TRNA(Gln) + 0.026 TRNA(Arg) + 0.037 TRNA(Ser) + 0.039 TRNA(Thr) + 0.029 TRNA(Val) + 0.026 TRNA(Trp) + 0.03 TRNA(Tyr) + 0.678 capacity pm_translation + 0.678 ADP + 0.0678 capacity pm_folding + macromolecule b3878 (P32138) | cytosol | - | - | -
production reaction for b3880 (µmol) | 0.001 N-Formylmethionyl-tRNA + 0.827 GTP + 1.242 H2O + 0.042 L-Alanyl-tRNA(Ala) + 0.005 L-Cysteinyl-tRNA(Cys) + 0.027 L-Aspartyl-tRNA(Asp) + 0.028 L-Glutamyl-tRNA(Glu) + 0.013 L-Phenylalanyl-tRNA(Phe) + 0.032 Glycyl-tRNA(Gly) + 0.017 L-Histidyl-tRNA(His) + 0.02 L-Isoleucyl-tRNA(Ile) + 0.021 L-Lysine-tRNA (Lys) + 0.03 L-Leucyl-tRNA(Leu) + 0.011 L-Methionyl-tRNA (Met) + 0.018 L-Asparaginyl-tRNA(Asn) + 0.016 L-Prolyl-tRNA(Pro) + 0.011 L-Glutaminyl-tRNA(Gln) + 0.021 L-Arginyl-tRNA(Arg) + 0.011 L-Seryl-tRNA(Ser) + 0.021 L-Threonyl-tRNA(Thr) + 0.028 L-Valyl-tRNA(Val) + 0.021 L-Tryptophanyl-tRNA(Trp) + 0.02 L-Tyrosyl-tRNA(Tyr) + 0.413 ATP → 0.012 TRNA(Met) + 0.001 L-Methionine + 0.001 Formate + 0.827 GDP + 1.24 Phosphate + 1.654 H+ + 0.042 TRNA(Ala) + 0.005 TRNA(Cys) + 0.027 TRNA(Asp) + 0.028 TRNA (Glu) + 0.013 TRNA(Phe) + 0.032 TRNA(Gly) + 0.017 TRNA(His) + 0.02 TRNA(Ile) + 0.021 TRNA(Lys) + 0.03 TRNA(Leu) + 0.018 TRNA Asn C10H17O10PR2 + 0.016 TRNA(Pro) + 0.011 TRNA(Gln) + 0.021 TRNA(Arg) + 0.011 TRNA(Ser) + 0.021 TRNA(Thr) + 0.028 TRNA(Val) + 0.021 TRNA(Trp) + 0.02 TRNA(Tyr) + 0.413 capacity pm_translation + 0.413 ADP + 0.0413 capacity pm_folding + macromolecule b3880 (P32140) | cytosol | - | - | -